Fructose and mannose metabolism in an organism or community that the file does not name
Subsystem of SRR9220244.asm1 (Gibbons-Lab/2021_microbiome_course_data), a genome-scale metabolic model of an organism or community that the file does not name. It holds 8 reactions and 14 genes.
The model file names no subsystems; reactions are grouped by the subsystem or pathway that their identifiers have in BiGG, VMH, KEGG or MetaCyc, so a group may be only a fragment of its pathway.

1. A6PAG
   ATP + D-Galactose -> ADP + D-Galactose 6-phosphate + H+  (cytosol)
   Genes: k141_233_26

2. CD6P
   CTP + D-Fructose 6-phosphate -> CDP + D-Fructose 1,6-bisphosphate + H+  (cytosol)
   Genes: k141_3_18

3. D Fructose 1 phosphate D glyceraldehyde 3 phosphate lyase, EC 4.1.2.13
   D-Fructose 1-phosphate <-> Dihydroxyacetone phosphate + D-Glyceraldehyde  (cytosol)
   Genes: k141_143_13 or k141_219_3 or k141_273_7 or k141_93_41

4. ID6P
   D-Fructose 6-phosphate + ITP -> D-Fructose 1,6-bisphosphate + H+ + IDP  (cytosol)
   Genes: k141_3_18

5. Mannose 1 phosphate guanylyltransferase, EC 2.7.7.13
   GTP + H+ + D-Mannose 1-phosphate -> GDP-D-mannose + Diphosphate  (cytosol)
   Genes: k141_182_89 or k141_192_44 or k141_192_54

6. L-rhamnose transport via proton symport
   H+ [extracellular space] + L-Rhamnose [extracellular space] -> H+ [cytosol] + L-Rhamnose [cytosol]
   Genes: k141_90_83

7. D sorbitol dehydrogenase  D fructose producing, EC 1.1.1.14, 1.1.1.15
   NAD+ + D-Sorbitol -> D-Fructose + H+ + NADH  (cytosol)
   Genes: k141_23_13 or k141_273_47 or k141_90_82 or k141_90_84

8. UTP:D-fructose-6-phosphate 1-phosphotransferase EC:2.7.1.11
   D-Fructose 6-phosphate + UTP -> D-Fructose 1,6-bisphosphate + H+ + UDP  (cytosol)
   Genes: k141_3_18

Genes: k141_233_26, k141_3_18, k141_143_13, k141_219_3, k141_273_7, k141_93_41, k141_182_89, k141_192_44, k141_192_54, k141_90_83, k141_23_13, k141_273_47, k141_90_82, k141_90_84